One subsystem of updated_calvin_cycle (AzizBenA/iABA974_SoF1_GEM), a genome-scale metabolic model of an organism or community that the file does not name: 3 reactions and 2 genes.
The model file names no subsystems; reactions are grouped by the subsystem or pathway that their identifiers have in BiGG, VMH, KEGG or MetaCyc, so a group may be only a fragment of its pathway.

1. ALDH_1
   H2O + (S)-Methylmalonate semialdehyde + Nicotinamide adenine dinucleotide <-> 2 H+ + Methylmalonate + Nicotinamide adenine dinucleotide - reduced  (cytosol)

2. GCDH
   Glutaryl-CoA mitochondria + H+ + Flavin adenine dinucleotide oxidized <-> Crotonoyl-CoA + CO2 + Flavin adenine dinucleotide reduced  (cytosol)
   Genes: AAFOLC_16325

3. OGDE1
   2 Oxoadipate + Lipoamide + H+ -> S-Glutaryldihydrolipoamide + CO2  (cytosol)
   Genes: AAFOLC_06715

Genes: AAFOLC_16325, AAFOLC_06715

Subsystem: Lysine degradation